ah1.chip10.200301_constrained (YahyaFarooqi/AntiGEM): Purine metabolism
Organism: Bacillus subtilis subsp. subtilis str. 168
3 reactions and 2 genes.
The model file names no subsystems; reactions are grouped by the subsystem or pathway that their identifiers have in BiGG, VMH, KEGG or MetaCyc, so a group may be only a fragment of its pathway.

reaction | equation | compartment | EC | gene rule | PMID
Allantoin transport in via proton symport | Allantoin [extracellular space] + H+ [extracellular space] => Allantoin [cytosol] + H+ [cytosol] | several | - | - | - Closed in the default model.
Deoxyguanosine kinase | ATP + Deoxyguanosine => ADP + DGMP + H+ | cytosol | 2.7.1.74, 2.7.1.145, 2.7.1.113 | dgk [BSU00150] | -
Deoxyadenosine kinase | ATP + Deoxyadenosine => ADP + DAMP + H+ | cytosol | 2.7.1.74, 2.7.1.145, 2.7.1.76 | dck [BSU00140] | - Closed in the default model.